# Sphingolipid metabolism - Pasteurella multocida 36950
KEGG pathway pmp00600
Organism: Pasteurella multocida 36950 (Prokaryotes > Bacteria > other Gammaproteobacteria > Pasteurella)
Projected from a reference pathway through KEGG orthologs, so not all of it need apply to this organism.
Class: Metabolism > Lipid metabolism

[Reactions]
- GM4 => Galactosylceramide. Galactosylceramide + N-Acetylneuraminate <=> GM4 + H2O (R04018, EC 3.2.1.18). Catalysed by sialidase-1: nanB (Pmu_01620), Pmu_07300.
- GM3 => Lactosylceramide. Lactosylceramide + N-Acetylneuraminate <=> GM3 + H2O (R03491, EC 3.2.1.18). Catalysed by sialidase-1: nanB, Pmu_07300.
